AGORA2 Streptococcus mutans TCI 30: Reactions with no subsystem
Organism: Streptococcus mutans TCI 30
12 reactions and 14 genes.

reaction | equation | compartment | EC | gene rule | PMID
ATPS4: ATP synthase (four protons for one ATP) | ADP [cytosol] + 4 proton [extracellular space] + hydrogenphosphate [cytosol] → ATP [cytosol] + Water [cytosol] + 3 proton [cytosol] | several | 3.6.3.14 | unknown gene and KCK_RS0106825 and (KCK_RS0106810 or I6L88_RS02085 [WP_002262939.1]) and KCK_RS0106830 and unknown genes and KCK_RS0106815 and unknown gene and KCK_RS0106820 | -
CYTBD: cytochrome oxidase bd (ubiquinol-8: 2 protons) | 2 proton [cytosol] + 0.5 O2 [cytosol] + Ubiquinol-8 [cytosol] → Water [cytosol] + 2 proton [extracellular space] + Ubiquinone-8 [cytosol] | several | 1.10.3.14 | unknown gene and KCK_RS0105255 and unknown gene and KCK_RS0105250 and unknown genes | -
FE2DH: Fe2 NAD oxidoreductase | 2 Fe2+ + proton + Nicotinamide adenine dinucleotide ⇌ 2 Fe3+ + Nicotinamide adenine dinucleotide - reduced | cytosol | - | KCK_RS0102440 | -
bio1 | 0.0079397 10-Formyltetrahydrofolate + 0.0079397 2-Demethylmenaquinone 8 + 0.0079397 5-Methyltetrahydrofolate + 0.0079397 acyl carrier protein + 0.0018061 Peptidoglycan polymer (n subunits) + 0.0079397 Adenosylcobalamin + 0.0018061 Anteisoheptadecanoyllipoteichoic acid (n=24), linked, unsubstituted + 0.0018061 Anteisoheptadecanoyllipoteichoic acid (n=24), linked, N-acetyl-D-glucosamine + 0.0018061 Anteisoheptadecanoyllipoteichoic acid (n=24), linked, D-alanine substituted + 0.0018061 Anteisoheptadecanoyllipoteichoic acid (n=24), linked, glucose substituted + 0.26756 L-alanine + 0.0079397 S-Adenosyl-L-methionine + 0.1934 L-arginine + 0.14833 L-asparagine + 0.14833 L-aspartate + 41.2914 ATP + 0.0079397 calcium(2+) + 0.0079397 Chloride + 0.0085871 cardiolipin (tetraoctadecanoyl, n-C18:0) + 0.0085871 cardiolipin (14-methyl-hexadecanoyl, anteiso-C17) + 0.0085871 cardiolipin (15-methyl-hexadecanoyl, iso-C17) + 0.0079397 Coenzyme A + 0.0079397 Co2+ + 0.026124 CTP + 0.0079397 Cu2+ + 0.056954 L-cysteine + 0.016986 dATP + 0.0098908 dCTP + 0.0098908 dGTP + DNA replication + 0.016986 dTTP + 0.0079397 Flavin adenine dinucleotide oxidized + 0.0079397 Fe2+ + 0.0079397 Fe3+ + 0.261 L-glutamine + 0.261 L-glutamate + 0.40933 Glycine + 0.0018061 glycerol teichoic acid (n=45), linked, unsubstituted + 0.0018061 glycerol teichoic acid (n=45), linked, D-ala substituted + 0.0018061 glycerol teichoic acid (n=45), linked, glucose substituted + 0.0079397 Reduced glutathione + 0.042403 GTP + 41.257 proton + 0.081948 L-histidine + 0.0018061 Isoheptadecanoyllipoteichoic acid (n=24), linked, unsubstituted + 0.0018061 Isoheptadecanoyllipoteichoic acid (n=24), linked, N-acetyl-D-glucosamine + 0.0018061 Isoheptadecanoyllipoteichoic acid (n=24), linked, D-alanine substituted + 0.0018061 Isoheptadecanoyllipoteichoic acid (n=24), linked, glucose substituted + 0.27043 L-isoleucine + 0.0079397 potassium + 0.34746 L-leucine + 0.3237 L-lysine + 0.1135 L-methionine + 0.0079397 magnesium + 0.0079397 Mn2+ + 0.0079397 Menaquinone 8 + 0.0079397 Nicotinamide adenine dinucleotide + 0.0079397 Nicotinamide adenine dinucleotide phosphate + 0.0085871 phosphatidylethanolamine (dioctadecanoyl, n-C18:0) + 0.0085871 Phosphatidylethanolamine (14-methyl-hexadecanoyl, anteiso-C17) + 0.0085871 Phosphatidylethanolamine (15-methyl-hexadecanoyl, iso-C17) + 0.0085871 Phosphatidylglycerol (dioctadecanoyl, n-C18:0) + 0.0085871 Phosphatidylglycerol (14-methyl-hexadecanoyl, anteiso-C17) + 0.0085871 Phosphatidylglycerol (15-methyl-hexadecanoyl, iso-C17) + 0.17619 L-phenylalanine + 0.0079397 Protoheme + 0.16103 L-proline + Protein biosynthesis + 0.0079397 Putrescine + 0.0079397 Pyridoxal 5-phosphate + 0.0079397 Ubiquinone-8 + 0.0079397 Riboflavin + RNA transcription + 0.21675 L-serine + 0.0079397 Siroheme + 0.0079397 sulfate + 0.0079397 Spermidine + 0.0018061 Stearoyllipoteichoic acid (n=24), linked, unsubstituted + 0.0018061 Stearoyllipoteichoic acid (n=24), linked, N-acetyl-D-glucosamine + 0.0018061 Stearoyllipoteichoic acid (n=24), linked, D-alanine substituted + 0.0018061 Stearoyllipoteichoic acid (n=24), linked, glucose substituted + 0.0018061 minor teichoic acid (acetylgalactosamine glucose phosphate, n=30) + 0.0079397 5,6,7,8-Tetrahydrofolate + 0.0079397 Thiamine diphosphate + 0.18684 L-threonine + 0.054496 L-tryptophan + 0.11104 L-tyrosine + 0.0018061 Undecaprenyl diphosphate + 0.028225 UTP + 0.30772 L-valine + 0.0079397 Zinc → 0.0072242 Peptidoglycan polymer (n-1 subunits) + 41.257 ADP + 0.0079397 apoprotein + Produced biomass + 0.0079397 Cobinamide + 0.0079397 5,6-Dimethylbenzimidazole + 45.354 Water + 41.2491 hydrogenphosphate + 0.1849 Diphosphate | cytosol | - | - | -
FLVRx: flavin reductase (NAD) | proton + Nicotinamide adenine dinucleotide - reduced + Riboflavin → Nicotinamide adenine dinucleotide + Reduced riboflavin | cytosol | 1.5.1.36, 1.5.1.41 | KCK_RS0102580 | -
FRDOr: ferredoxin oxidoreductase | Reduced ferredoxin + Nicotinamide adenine dinucleotide phosphate ⇌ Oxidized ferredoxin + proton + Nicotinamide adenine dinucleotide phosphate - reduced | cytosol | 1.18.1.2 | WP_002271153.1 | -
NADH10: NADH dehydrogenase (menaquinone-8 & 0 protons) | proton + Menaquinone 8 + Nicotinamide adenine dinucleotide - reduced → Menaquinol 8 + Nicotinamide adenine dinucleotide | cytosol | 1.6.5.3 | WP_019320633.1 or I6L88_RS06350 [WP_002262062.1] | -
NADH5: NADH dehydrogenase (ubiquinone-8 ) | proton + Nicotinamide adenine dinucleotide - reduced + Ubiquinone-8 → Nicotinamide adenine dinucleotide + Ubiquinol-8 | cytosol | 1.6.5.3 | I6L88_RS06350 [WP_002262062.1] or WP_019320633.1 | -
NADH6: NADH dehydrogenase (ubiquinone-8 & 3.5 protons) | 4.5 proton [cytosol] + Nicotinamide adenine dinucleotide - reduced [cytosol] + Ubiquinone-8 [cytosol] → 3.5 proton [extracellular space] + Nicotinamide adenine dinucleotide [cytosol] + Ubiquinol-8 [cytosol] | several | 1.6.5.3 | WP_002262226.1 | -
NADH7: NADH dehydrogenase (menaquinone-8 & 2 protons) | 3 proton [cytosol] + Menaquinone 8 [cytosol] + Nicotinamide adenine dinucleotide - reduced [cytosol] → 2 proton [extracellular space] + Menaquinol 8 [cytosol] + Nicotinamide adenine dinucleotide [cytosol] | several | 1.6.5.3 | WP_002262226.1 | -
NADH8: NADH dehydrogenase (demethylmenaquinone-8 & 2.8 protons) | 2-Demethylmenaquinone 8 [cytosol] + 3.8 proton [cytosol] + Nicotinamide adenine dinucleotide - reduced [cytosol] → 2-Demethylmenaquinol 8 [cytosol] + 2.8 proton [extracellular space] + Nicotinamide adenine dinucleotide [cytosol] | several | 1.6.5.3 | WP_002262226.1 | -
NADH9: NADH dehydrogenase (demethylmenaquinone-8 & 0 protons) | 2-Demethylmenaquinone 8 + proton + Nicotinamide adenine dinucleotide - reduced → 2-Demethylmenaquinol 8 + Nicotinamide adenine dinucleotide | cytosol | 1.6.5.3 | WP_019320633.1 or I6L88_RS06350 [WP_002262062.1] | -